Pathway: Vitamin B6 metabolism - Rhizobium etli bv. phaseoli IE4803
KEGG pathway rep00750
Organism: Rhizobium etli bv. phaseoli IE4803 (Prokaryotes > Bacteria > Alphaproteobacteria > Rhizobium)
Projected from a reference pathway through KEGG orthologs, so not all of it need apply to this organism.
Class: Metabolism > Metabolism of cofactors and vitamins

Pyridoxal phosphate biosynthesis, erythrose-4P => pyridoxal-P (module M00124, partly present)
1. D-Erythrose 4-phosphate <=> 4-Phospho-D-erythronate. Reaction R01825. No gene is listed for this step.
2. 4-Phospho-D-erythronate <=> 2-Oxo-3-hydroxy-4-phosphobutanoate. Reaction R04210. No gene is listed for this step.
3. 2-Oxo-3-hydroxy-4-phosphobutanoate <=> O-Phospho-4-hydroxy-L-threonine. O-Phospho-4-hydroxy-L-threonine + 2-Oxoglutarate <=> 2-Oxo-3-hydroxy-4-phosphobutanoate + L-Glutamate (R05085, EC 2.6.1.52). Catalysed by phosphoserine aminotransferase: serC (IE4803_CH03805).
4. O-Phospho-4-hydroxy-L-threonine => 2-Amino-3-oxo-4-phosphonooxybutyrate. O-Phospho-4-hydroxy-L-threonine + NAD+ <=> 2-Amino-3-oxo-4-phosphonooxybutyrate + NADH + H+ (R05681, EC 1.1.1.262). Catalysed by 4-hydroxythreonine-4-phosphate dehydrogenase: pdxA-1 (IE4803_CH01459).
5. 2-Amino-3-oxo-4-phosphonooxybutyrate => 3-Amino-2-oxopropyl phosphate. 2-Amino-3-oxo-4-phosphonooxybutyrate <=> 3-Amino-2-oxopropyl phosphate + CO2 (R07406, EC 1.1.1.262). Catalysed by 4-hydroxythreonine-4-phosphate dehydrogenase: pdxA-1.
6. 3-Amino-2-oxopropyl phosphate => Pyridoxine phosphate. 3-Amino-2-oxopropyl phosphate + 1-Deoxy-D-xylulose 5-phosphate <=> Pyridoxine phosphate + Orthophosphate + 2 H2O (R05838, EC 2.6.99.2). Catalysed by pyridoxine 5-phosphate synthase: pdxJ (IE4803_CH02905).
7. Pyridoxine phosphate => Pyridoxal phosphate. Pyridoxine phosphate + Oxygen <=> Hydrogen peroxide + Pyridoxal phosphate (R00278, EC 1.4.3.5). Catalysed by pyridoxamine 5'-phosphate oxidase: pdxH (IE4803_CH00953), IE4803_PC00015.

Further reactions
  O-Phospho-4-hydroxy-L-threonine => 4-Hydroxy-L-threonine. O-Phospho-4-hydroxy-L-threonine + H2O <=> 4-Hydroxy-L-threonine + Orthophosphate (R05086, EC 4.2.3.1). Catalysed by threonine synthase: thrC (IE4803_CH00987).
  Pyridoxine <=> Pyridoxal. Pyridoxine + NADP+ <=> Pyridoxal + NADPH + H+ (R01708, EC 1.1.1.65). Catalysed by pyridoxine 4-dehydrogenase: IE4803_CH00485, IE4803_PD00644.
  Pyridoxal => Pyridoxal phosphate. ATP + Pyridoxal <=> ADP + Pyridoxal phosphate (R00174, EC 2.7.1.35). Catalysed by pyridoxine kinase: pdxY (IE4803_CH04489).
  Pyridoxine <=> Pyridoxal. Pyridoxine + Oxygen <=> Pyridoxal + Hydrogen peroxide (R01711, EC 1.4.3.5). Catalysed by pyridoxamine 5'-phosphate oxidase: pdxH, IE4803_PC00015.
  Pyridoxine => Pyridoxine phosphate. ATP + Pyridoxine <=> ADP + Pyridoxine phosphate (R01909, EC 2.7.1.35). Catalysed by pyridoxine kinase: pdxY.
  Pyridoxamine phosphate => Pyridoxal phosphate. Pyridoxamine phosphate + H2O + Oxygen <=> Pyridoxal phosphate + Ammonia + Hydrogen peroxide (R00277, EC 1.4.3.5). Catalysed by pyridoxamine 5'-phosphate oxidase: pdxH, IE4803_PC00015.
  Pyridoxamine <=> Pyridoxal. Pyridoxamine + H2O + Oxygen <=> Pyridoxal + Ammonia + Hydrogen peroxide (R01710, EC 1.4.3.5). Catalysed by pyridoxamine 5'-phosphate oxidase: pdxH, IE4803_PC00015.
  Pyridoxamine => Pyridoxamine phosphate. ATP + Pyridoxamine <=> ADP + Pyridoxamine phosphate (R02493, EC 2.7.1.35). Catalysed by pyridoxine kinase: pdxY.
